One subsystem of B_producta (DriesClose/Validation-PaRMMoSaHN), a genome-scale metabolic model of an organism or community that the file does not name: 95 reactions and 12 genes.

reaction | equation | compartment | EC | gene rule | PMID
Butanoate:CoA ligase (AMP-forming) | ATP + CoA + Butyrate => PPi + H+ + AMP + Butyryl-CoA | cytosol | 6.2.1.2, 6.2.1.3 | OCPOBL_06055 or OCPOBL_27065 | -
Palmitate:CoA ligase (AMP-forming) | ATP + CoA + Palmitate => PPi + H+ + AMP + Palmitoyl-CoA | cytosol | 6.2.1.2, 6.2.1.3 | OCPOBL_06055 or OCPOBL_27065 | -
FACOAL140(ISO) | ATP + CoA + fa1 => PPi + AMP + fa1coa | cytosol | 6.2.1.2, 6.2.1.3 | OCPOBL_06055 or OCPOBL_27065 | -
FACOAL150(anteiso) | ATP + CoA + fa4 => PPi + AMP + fa4coa | cytosol | 6.2.1.2, 6.2.1.3 | OCPOBL_06055 or OCPOBL_27065 | -
FACOAL150(ISO) | ATP + CoA + fa3 => PPi + AMP + fa3coa | cytosol | 6.2.1.2, 6.2.1.3 | OCPOBL_06055 or OCPOBL_27065 | -
FACOAL160(ISO) | ATP + CoA + fa6 => PPi + AMP + fa6coa | cytosol | 6.2.1.2, 6.2.1.3 | OCPOBL_06055 or OCPOBL_27065 | -
FACOAL170(anteiso) | ATP + CoA + fa12 => PPi + AMP + fa12coa | cytosol | 6.2.1.2, 6.2.1.3 | OCPOBL_06055 or OCPOBL_27065 | -
FACOAL170(ISO) | ATP + CoA + fa11 => PPi + AMP + fa11coa | cytosol | 6.2.1.2, 6.2.1.3 | OCPOBL_06055 or OCPOBL_27065 | -
Dodecanoyl-[acyl-carrier protein]:malonyl-CoA C-acyltransferase(decarboxylating, oxoacyl- and enoyl-reducing) | H+ + NADH + (2E)-Dodecenoyl-[acp] => NAD + Dodecanoyl-ACP | cytosol | 1.3.1.9 | OCPOBL_12825 or OCPOBL_15085 or OCPOBL_27065 | -
dodecanoyl-[acyl-carrier-protein]:malonyl-[acyl-carrier-protein] C-acyltransferase (decarboxylating) | H+ + Dodecanoyl-ACP + Malonyl-acyl-carrierprotein- => CO2 + 3-oxotetradecanoyl-acp + ACP | cytosol | 2.3.1.179, 2.3.1.41 | OCPOBL_03330 or OCPOBL_12785 or OCPOBL_15085 or OCPOBL_27065 | -
(3R)-3-Hydroxytetradecanoyl-[acyl-carrier-protein]:NADP+ oxidoreductase | NADP + HMA <=> H+ + NADPH + 3-oxotetradecanoyl-acp | cytosol | 2.3.1.86 | OCPOBL_15085 or OCPOBL_15240 or OCPOBL_21570 or OCPOBL_27065 | -
Dodecanoyl-[acyl-carrier-protein] hydrolase | H2O + Dodecanoyl-ACP => H+ + ACP + ddca | cytosol | 3.1.2.21 | OCPOBL_13920 or OCPOBL_17075 or OCPOBL_28505 | -
acyl-coenzyme A ligase | ATP + CoA + ddca => PPi + H+ + AMP + Lauroyl-CoA | cytosol | 6.2.1.2, 6.2.1.3 | OCPOBL_06055 or OCPOBL_27065 | -
(3R)-3-Hydroxybutanoyl-[acyl-carrier-protein] hydro-lyase | (R)-3-Hydroxybutanoyl-[acyl-carrier protein] => H2O + But-2-enoyl-[acyl-carrier protein] | cytosol | 4.2.1.59, 4.2.1.58, 4.2.1.60, 4.2.1.61 | OCPOBL_03340 | -
Butyryl-[acyl-carrier protein]:malonyl-CoA C-acyltransferase(decarboxylating, oxoacyl- and enoyl-reducing) | H+ + NADH + But-2-enoyl-[acyl-carrier protein] => NAD + Butyryl-ACP | cytosol | 1.3.1.9 | OCPOBL_12825 or OCPOBL_15085 or OCPOBL_27065 | -
butyryl-[acyl-carrier protein]:malonyl-[acyl-carrier-protein] C-acyltransferase (decarboxylating) | H+ + Butyryl-ACP + Malonyl-acyl-carrierprotein- => CO2 + 3-Oxohexanoyl-[acp] + ACP | cytosol | 2.3.1.179, 2.3.1.41 | OCPOBL_03330 or OCPOBL_12785 or OCPOBL_15085 or OCPOBL_27065 | -
(3R)-3-Hydroxyhexanoyl-[acyl-carrier-protein]:NADP+ oxidoreductase | NADP + D-3-Hydroxyhexanoyl-[acp] <=> H+ + NADPH + 3-Oxohexanoyl-[acp] | cytosol | 2.3.1.86 | OCPOBL_15085 or OCPOBL_15240 or OCPOBL_21570 or OCPOBL_27065 | -
3-hydroxyacyl-[acyl-carrier-protein] dehydratase (n-C4:0) | (R)-3-Hydroxyacyl-[acyl-carrier protein] <=> H2O + But-2-enoyl-[acyl-carrier protein] | cytosol | 4.2.1.59, 4.2.1.58, 4.2.1.60, 4.2.1.61 | OCPOBL_03340 | -
(3R)-3-Hydroxybutanoyl-[acyl-carrier-protein] hydro-lyase | D-3-Hydroxyhexanoyl-[acp] <=> H2O + (2E)-Hexenoyl-[acp] | cytosol | 2.3.1.86 | OCPOBL_03340 or OCPOBL_15085 or OCPOBL_27065 | -
Hexanoyl-[acyl-carrier protein]:malonyl-CoA C-acyltransferase(decarboxylating, oxoacyl- and enoyl-reducing) | H+ + NADH + (2E)-Hexenoyl-[acp] => NAD + Hexanoyl-ACP | cytosol | 1.3.1.9 | OCPOBL_12825 or OCPOBL_15085 or OCPOBL_27065 | -
hexanoyl-[acyl-carrier protein]:malonyl-[acyl-carrier-protein] C-acyltransferase (decarboxylating) | H+ + Hexanoyl-ACP + Malonyl-acyl-carrierprotein- => CO2 + 3-oxooctanoyl-acp + ACP | cytosol | 2.3.1.179, 2.3.1.41 | OCPOBL_03330 or OCPOBL_12785 or OCPOBL_15085 or OCPOBL_27065 | -
(3R)-3-Hydroxyoctanoyl-[acyl-carrier-protein]:NADP+ oxidoreductase | NADP + (R)-3-Hydroxyoctanoyl-[acyl-carrier protein] <=> H+ + NADPH + 3-oxooctanoyl-acp | cytosol | 2.3.1.86 | OCPOBL_15085 or OCPOBL_15240 or OCPOBL_21570 or OCPOBL_27065 | -
(3R)-3-Hydroxypalmitoyl-[acyl-carrier-protein] hydro-lyase | R-3-hydroxypalmitoyl-acyl-carrierprotein- <=> H2O + (2E)-Hexadecenoyl-[acp] | cytosol | 2.3.1.86 | OCPOBL_03340 or OCPOBL_15085 or OCPOBL_27065 | -
Hexadecanoyl-[acyl-carrier protein]:malonyl-CoA C-acyltransferase(decarboxylating, oxoacyl- and enoyl-reducing) | H+ + NADH + (2E)-Hexadecenoyl-[acp] => NAD + hexadecanoyl-acp | cytosol | 1.3.1.9 | OCPOBL_12825 or OCPOBL_15085 or OCPOBL_27065 | -
trans hexadecenoyl-[acp] reductase | H+ + NADH + (2E)-Hexadecenoyl-[acp] => NAD + Palmitoyl-ACP | cytosol | 1.3.1.9 | OCPOBL_12825 | -
3-oxoacyl-[acyl-carrier-protein] synthase (n-C18:0) | H+ + Malonyl-acyl-carrierprotein- + Palmitoyl-ACP => CO2 + ACP + 3-Oxooctadecanoyl-[acyl-carrier protein] | cytosol | 2.3.1.179, 2.3.1.41 | OCPOBL_03330 | -
3-oxoacyl-[acyl-carrier-protein] reductase (n-C18:0) | H+ + NADPH + 3-Oxooctadecanoyl-[acyl-carrier protein] <=> NADP + R-3-Hydroxyoctadecanoyl-acyl-carrierprotein- | cytosol | 1.1.1.100 | OCPOBL_15240 or OCPOBL_21570 | -
3-hydroxyacyl-[acyl-carrier-protein] dehydratase (n-C18:0) | R-3-Hydroxyoctadecanoyl-acyl-carrierprotein- => H2O + trans-octadec-2-enoyl-[acyl-carrier protein] | cytosol | 4.2.1.59, 4.2.1.58, 4.2.1.60, 4.2.1.61 | OCPOBL_03340 | -
(3R)-3-Hydroxybutanoyl-[acyl-carrier-protein] hydro-lyase | (R)-3-Hydroxyoctanoyl-[acyl-carrier protein] => H2O + (2E)-Octenoyl-[acp] | cytosol | 2.3.1.86 | OCPOBL_03340 or OCPOBL_15085 or OCPOBL_27065 | -
Octanoyl-[acyl-carrier protein]:malonyl-CoA C-acyltransferase(decarboxylating, oxoacyl- and enoyl-reducing) | H+ + NADH + (2E)-Octenoyl-[acp] => NAD + Octanoyl-ACP | cytosol | 1.3.1.9 | OCPOBL_12825 or OCPOBL_15085 or OCPOBL_27065 | -
Octanoyl-[acyl-carrier protein]:malonyl-[acyl-carrier-protein] C-acyltransferase (decarboxylating) | H+ + Octanoyl-ACP + Malonyl-acyl-carrierprotein- => CO2 + 3-oxodecanoyl-acp + ACP | cytosol | 2.3.1.179, 2.3.1.41 | OCPOBL_03330 or OCPOBL_12785 or OCPOBL_15085 or OCPOBL_27065 | -
(3R)-3-Hydroxydecanoyl-[acyl-carrier-protein]:NADP+ oxidoreductase | H+ + NADPH + 3-oxodecanoyl-acp => NADP + (R)-3-Hydroxydecanoyl-[acyl-carrier protein] | cytosol | 2.3.1.86 | OCPOBL_15085 or OCPOBL_15240 or OCPOBL_21570 or OCPOBL_27065 | -
(3R)-3-Hydroxybutanoyl-[acyl-carrier-protein] hydro-lyase | (R)-3-Hydroxydecanoyl-[acyl-carrier protein] <=> H2O + (2E)-Decenoyl-[acp] | cytosol | 2.3.1.86 | OCPOBL_03340 or OCPOBL_15085 or OCPOBL_27065 | -
Decanoyl-[acyl-carrier protein]:malonyl-CoA C-acyltransferase(decarboxylating, oxoacyl- and enoyl-reducing) | H+ + NADH + (2E)-Decenoyl-[acp] => NAD + Decanoyl-ACP | cytosol | 1.3.1.9 | OCPOBL_12825 or OCPOBL_15085 or OCPOBL_27065 | -
Decanoyl-[acyl-carrier protein]:malonyl-[acyl-carrier-protein] C-acyltransferase (decarboxylating) | H+ + Decanoyl-ACP + Malonyl-acyl-carrierprotein- => CO2 + 3-oxododecanoyl-acp + ACP | cytosol | 2.3.1.179, 2.3.1.41 | OCPOBL_03330 or OCPOBL_12785 or OCPOBL_15085 or OCPOBL_27065 | -
(3R)-3-Hydroxydodecanoyl-[acyl-carrier-protein]:NADP+ oxidoreductase | NADP + D-3-Hydroxydodecanoyl-[acp] <=> H+ + NADPH + 3-oxododecanoyl-acp | cytosol | 2.3.1.86 | OCPOBL_15085 or OCPOBL_15240 or OCPOBL_21570 or OCPOBL_27065 | -
fatty-acyl-ACP hydrolase | H2O + Decanoyl-ACP => H+ + ACP + Decanoate | cytosol | 3.1.2.14 | - | -
fatty-acid--CoA ligase (decanoate), peroxisomal | ATP + CoA + Decanoate => PPi + H+ + AMP + Decanoyl-CoA | cytosol | 6.2.1.2, 6.2.1.3 | OCPOBL_06055 or OCPOBL_27065 | -
fatty-acyl-ACP hydrolase | H2O + Octanoyl-ACP => H+ + ACP + octanoate | cytosol | 3.1.2.14 | - | -
octanoyl-CoA ligase | ATP + CoA + octanoate => PPi + H+ + AMP + Octanoyl-CoA | cytosol | 6.2.1.2, 6.2.1.3 | OCPOBL_06055 or OCPOBL_27065 | -
(3R)-3-Hydroxypalmitoyl-[acyl-carrier-protein] hydro-lyase | HMA <=> H2O + (2E)-Tetradecenoyl-[acp] | cytosol | 2.3.1.86 | OCPOBL_03340 or OCPOBL_15085 or OCPOBL_27065 | -
Tetradecanoyl-[acyl-carrier protein]:malonyl-CoA C-acyltransferase(decarboxylating, oxoacyl- and enoyl-reducing) | H+ + NADH + (2E)-Tetradecenoyl-[acp] => NAD + Myristoyl-ACP | cytosol | 1.3.1.9 | OCPOBL_12825 or OCPOBL_15085 or OCPOBL_27065 | -
Tetradecanoyl-[acyl-carrier protein]:malonyl-[acyl-carrier-protein] C-acyltransferase (decarboxylating) | H+ + Myristoyl-ACP + Malonyl-acyl-carrierprotein- => CO2 + 3-oxohexadecanoyl-acp + ACP | cytosol | 2.3.1.179, 2.3.1.41 | OCPOBL_03330 or OCPOBL_12785 or OCPOBL_15085 or OCPOBL_27065 | -
(3R)-3-Hydroxypalmitoyl-[acyl-carrier-protein]:NADP+ oxidoreductase | NADP + R-3-hydroxypalmitoyl-acyl-carrierprotein- <=> H+ + NADPH + 3-oxohexadecanoyl-acp | cytosol | 2.3.1.86 | OCPOBL_15085 or OCPOBL_15240 or OCPOBL_21570 or OCPOBL_27065 | -
fatty-acyl-ACP hydrolase | H2O + Myristoyl-ACP => H+ + ACP + Myristic acid | cytosol | 3.1.2.14 | - | -
acyl-coenzyme A ligase | ATP + CoA + Myristic acid => PPi + H+ + AMP + Myristoyl-CoA | cytosol | 6.2.1.2, 6.2.1.3 | OCPOBL_06055 or OCPOBL_27065 | -
(3R)-3-Hydroxybutanoyl-[acyl-carrier protein]:NADP+ oxidoreductase | NADP + (R)-3-Hydroxybutanoyl-[acyl-carrier protein] <=> H+ + NADPH + Acetoacetyl-ACP | cytosol | 2.3.1.86 | OCPOBL_15085 or OCPOBL_15240 or OCPOBL_21570 or OCPOBL_27065 | -
Acyl-[acyl-carrier-protein]:malonyl-[acyl-carrier-protein] C-acyltransferase (decarboxylating) | H+ + Malonyl-acyl-carrierprotein- + Acetyl-ACP => CO2 + Acetoacetyl-ACP + ACP | cytosol | 2.3.1.179, 2.3.1.41 | OCPOBL_03330 or OCPOBL_12785 or OCPOBL_15085 or OCPOBL_27065 | -
acyl-[acyl-carrier-protein]:NAD+ oxidoreductase | H+ + NADH + trans-2,3-Dehydroacyl-[acyl-carrier protein] => NAD + Acyl-[acyl-carrier protein] | cytosol | 1.3.1.9 | OCPOBL_12825 | -
(3R)-3-Hydroxypalmitoyl-[acyl-carrier protein] hydro-lyase | R-3-hydroxypalmitoyl-acyl-carrierprotein- <=> H2O + 2-Hexadecenoyl-[acyl-carrier protein] | cytosol | 4.2.1.59, 4.2.1.58, 4.2.1.60, 4.2.1.61 | OCPOBL_03340 | -
rxn07579 | H+ + NADH + (2E)-Octadecenoyl-[acp] => NAD + Stearoyl-[acyl-carrier protein] | cytosol | 1.3.1.9 | OCPOBL_12825 | -
RXN-9548 | H2O + Stearoyl-[acyl-carrier protein] => H+ + ACP + ocdca | cytosol | 3.1.2.14 | - | -
acyl-coenzyme A ligase | ATP + CoA + ocdca => PPi + H+ + AMP + strcoa | cytosol | 6.2.1.2, 6.2.1.3 | OCPOBL_06055 or OCPOBL_27065 | -
3-oxoacyl-[acyl-carrier-protein] synthase (n-C12:1) | H+ + Malonyl-acyl-carrierprotein- + cis-dec-3-enoyl-[acyl-carrier protein] => CO2 + ACP + 3-oxo-cis-dodec-5-enoyl-[acyl-carrier protein] | cytosol | 2.3.1.179, 2.3.1.41 | OCPOBL_03330 | -
3-oxoacyl-[acyl-carrier-protein] reductase (n-C12:1) | H+ + NADPH + 3-oxo-cis-dodec-5-enoyl-[acyl-carrier protein] <=> NADP + (R)-3-hydroxy-cis-dodec-5-enoyl-[acyl-carrier protein] | cytosol | 1.1.1.100 | OCPOBL_15240 or OCPOBL_21570 | -
3-hydroxyacyl-[acyl-carrier-protein] dehydratase (n-C12:1) | (R)-3-hydroxy-cis-dodec-5-enoyl-[acyl-carrier protein] => H2O + trans-3-cis-5-dodecenoyl-[acyl-carrier protein] | cytosol | 4.2.1.59, 4.2.1.58, 4.2.1.60, 4.2.1.61 | OCPOBL_03340 | -
enoyl-[acyl-carrier-protein] reductase (NADH) (n-C12:1) | H+ + NADH + trans-3-cis-5-dodecenoyl-[acyl-carrier protein] <=> NAD + cis-dodec-5-enoyl-[acyl-carrier protein] | cytosol | 1.3.1.9 | OCPOBL_12825 | -
3-oxoacyl-[acyl-carrier-protein] synthase (n-C14:1) | H+ + Malonyl-acyl-carrierprotein- + cis-dodec-5-enoyl-[acyl-carrier protein] => CO2 + ACP + 3-oxo-cis-myristol-7-eoyl-[acyl-carrier protein] | cytosol | 2.3.1.179, 2.3.1.41 | OCPOBL_03330 | -
3-oxoacyl-[acyl-carrier-protein] reductase (n-C14:1) | H+ + NADPH + 3-oxo-cis-myristol-7-eoyl-[acyl-carrier protein] <=> NADP + (R)-3-hydroxy-cis-myristol-7-eoyl-[acyl-carrier protein] | cytosol | 1.1.1.100 | OCPOBL_15240 or OCPOBL_21570 | -
3-hydroxyacyl-[acyl-carrier-protein] dehydratase (n-C14:1) | (R)-3-hydroxy-cis-myristol-7-eoyl-[acyl-carrier protein] => H2O + trans-3-cis-7-myristoleoyl-[acyl-carrier protein] | cytosol | 4.2.1.59, 4.2.1.58, 4.2.1.60, 4.2.1.61 | OCPOBL_03340 | -
enoyl-[acyl-carrier-protein] reductase (NADH) (n-C14:1) | H+ + NADH + trans-3-cis-7-myristoleoyl-[acyl-carrier protein] <=> NAD + Tetradecenoyl-ACP | cytosol | 1.3.1.9 | OCPOBL_12825 | -
3-oxoacyl-[acyl-carrier-protein] synthase (n-C16:1) | H+ + Malonyl-acyl-carrierprotein- + Tetradecenoyl-ACP => CO2 + ACP + 3-oxo-cis-palm-9-eoyl-[acyl-carrier protein] | cytosol | 2.3.1.179, 2.3.1.41 | OCPOBL_03330 | -
3-oxoacyl-[acyl-carrier-protein] reductase (n-C16:1) | H+ + NADPH + 3-oxo-cis-palm-9-eoyl-[acyl-carrier protein] <=> NADP + (R)-3-hydroxy-cis-palm-9-eoyl-[acyl-carrier protein] | cytosol | 1.1.1.100 | OCPOBL_15240 or OCPOBL_21570 | -
3-hydroxyacyl-[acyl-carrier-protein] dehydratase (n-C16:1) | (R)-3-hydroxy-cis-palm-9-eoyl-[acyl-carrier protein] => H2O + trans-3-cis-9-palmitoleoyl-[acyl-carrier protein] | cytosol | 4.2.1.59, 4.2.1.58, 4.2.1.60, 4.2.1.61 | OCPOBL_03340 | -
enoyl-[acyl-carrier-protein] reductase (NADH) (n-C16:1) | H+ + NADH + trans-3-cis-9-palmitoleoyl-[acyl-carrier protein] <=> NAD + Hexadecenoyl-ACP | cytosol | 1.3.1.9 | OCPOBL_12825 | -
3-oxoacyl-[acyl-carrier-protein] synthase (n-C18:1) | H+ + Malonyl-acyl-carrierprotein- + Hexadecenoyl-ACP => CO2 + ACP + 3-oxo-cis-vacc-11-enoyl-[acyl-carrier protein] | cytosol | 2.3.1.179, 2.3.1.41 | OCPOBL_03330 | -
3-oxoacyl-[acyl-carrier-protein] reductase (n-C18:1) | H+ + NADPH + 3-oxo-cis-vacc-11-enoyl-[acyl-carrier protein] <=> NADP + (R)-3-hydroxy-cis-vacc-11-enoyl-[acyl-carrier protein] | cytosol | 1.1.1.100 | OCPOBL_15240 or OCPOBL_21570 | -
3-hydroxyacyl-[acyl-carrier-protein] dehydratase (n-C18:1) | (R)-3-hydroxy-cis-vacc-11-enoyl-[acyl-carrier protein] => H2O + trans-3-cis-11-vacceoyl-[acyl-carrier protein] | cytosol | 4.2.1.59, 4.2.1.58, 4.2.1.60, 4.2.1.61 | OCPOBL_03340 | -
enoyl-[acyl-carrier-protein] reductase (NADH) (n-C18:1) | H+ + NADH + trans-3-cis-11-vacceoyl-[acyl-carrier protein] <=> NAD + Octadecenoyl-ACP | cytosol | 1.3.1.9 | OCPOBL_12825 | -
fatty-acid-CoA ligase (decanoate transport via vectoral Co-A coupling) | ATP [cytosol] + CoA [cytosol] + H+ [extracellular space] + Decanoate [extracellular space] => PPi [cytosol] + 2 H+ [cytosol] + AMP [cytosol] + Decanoyl-CoA [cytosol] | several | 6.2.1.2, 6.2.1.3 | OCPOBL_06055 or OCPOBL_27065 | -
fatty-acid-CoA ligase (dodecanoate transport via vectoral Co-A coupling) | ATP [cytosol] + CoA [cytosol] + H+ [extracellular space] + ddca [extracellular space] => PPi [cytosol] + 2 H+ [cytosol] + AMP [cytosol] + Lauroyl-CoA [cytosol] | several | 6.2.1.2, 6.2.1.3 | OCPOBL_06055 or OCPOBL_27065 | -
fatty-acid-CoA ligase (tetradecanoate transport via vectoral Co-A coupling) | ATP [cytosol] + CoA [cytosol] + H+ [extracellular space] + Myristic acid [extracellular space] => PPi [cytosol] + 2 H+ [cytosol] + AMP [cytosol] + Myristoyl-CoA [cytosol] | several | 6.2.1.2, 6.2.1.3 | OCPOBL_06055 or OCPOBL_27065 | -
fatty-acid-CoA ligase (tetradecenoate transport via vectoral Co-A coupling) | ATP [cytosol] + CoA [cytosol] + H+ [extracellular space] + tetradecenoate [extracellular space] => PPi [cytosol] + H+ [cytosol] + AMP [cytosol] + Tetradecenoyl-CoA [cytosol] | several | 6.2.1.2, 6.2.1.3 | OCPOBL_06055 or OCPOBL_27065 | -
fatty-acid-CoA ligase (hexadecanoate transport via vectoral Co-A coupling) | ATP [cytosol] + CoA [cytosol] + H+ [extracellular space] + Palmitate [extracellular space] => PPi [cytosol] + 2 H+ [cytosol] + AMP [cytosol] + Palmitoyl-CoA [cytosol] | several | 6.2.1.2, 6.2.1.3 | OCPOBL_06055 or OCPOBL_27065 | -
fatty-acid-CoA ligase (hexadecenoate transport via vectoral Co-A coupling) | ATP [cytosol] + CoA [cytosol] + H+ [extracellular space] + hexadecenoate [extracellular space] => PPi [cytosol] + H+ [cytosol] + AMP [cytosol] + Hexadecenoyl-CoA [cytosol] | several | 6.2.1.2, 6.2.1.3 | OCPOBL_06055 or OCPOBL_27065 | -
fatty-acid-CoA ligase (octadecanoate transport via vectoral Co-A coupling) | ATP [cytosol] + CoA [cytosol] + H+ [extracellular space] + ocdca [extracellular space] => PPi [cytosol] + 2 H+ [cytosol] + AMP [cytosol] + strcoa [cytosol] | several | 6.2.1.2, 6.2.1.3 | OCPOBL_06055 or OCPOBL_27065 | -
fatty-acid-CoA ligase (octadecenoate transport via vectoral Co-A coupling) | ATP [cytosol] + CoA [cytosol] + H+ [extracellular space] + octadecenoate [extracellular space] => PPi [cytosol] + H+ [cytosol] + AMP [cytosol] + Octadecenoyl-CoA [cytosol] | several | 6.2.1.2, 6.2.1.3 | OCPOBL_06055 or OCPOBL_27065 | -
fatty-acid-CoA ligase (hexanoate transport via vectoral Co-A coupling) | ATP [cytosol] + CoA [cytosol] + H+ [extracellular space] + Hexanoate [extracellular space] => PPi [cytosol] + 2 H+ [cytosol] + AMP [cytosol] + Hexanoyl-CoA [cytosol] | several | 6.2.1.2, 6.2.1.3 | OCPOBL_06055 or OCPOBL_27065 | -
fatty-acid-CoA ligase (octanoate transport via vectoral Co-A coupling) | ATP [cytosol] + CoA [cytosol] + H+ [extracellular space] + octanoate [extracellular space] => PPi [cytosol] + 2 H+ [cytosol] + AMP [cytosol] + Octanoyl-CoA [cytosol] | several | 6.2.1.2, 6.2.1.3 | OCPOBL_06055 or OCPOBL_27065 | -
fatty-acid--CoA ligase (octadecynoate) | ATP + CoA + octadecynoate => PPi + AMP + Octadecynoyl-CoA | cytosol | 6.2.1.2, 6.2.1.3 | OCPOBL_06055 or OCPOBL_27065 | -
fatty-acyl-ACP hydrolase | H2O + Octadecanoyl-ACP => H+ + ACP + ocdca | cytosol | 3.1.2.14 | - | -
fatty-acid--CoA ligase (Iso-C16:1) | ATP + CoA + Fatty acid (Iso-C16:1) <=> PPi + H+ + AMP + Iso-C16:1 CoA | cytosol | 6.2.1.2, 6.2.1.3 | OCPOBL_06055 or OCPOBL_27065 | -
fatty-acid--CoA ligase (anteiso-C17:1) | ATP + CoA + Fatty acid (Anteiso-C17:1) <=> PPi + H+ + AMP + Anteiso-C17:1 CoA | cytosol | 6.2.1.2, 6.2.1.3 | OCPOBL_06055 or OCPOBL_27065 | -
fatty-acid--CoA ligase (Iso-C17:1) | ATP + CoA + Fatty acid (Iso-C17:1) <=> PPi + H+ + AMP + Iso-C17:1 CoA | cytosol | 6.2.1.2, 6.2.1.3 | OCPOBL_06055 or OCPOBL_27065 | -
fatty-acid--CoA ligase (Iso-C14:0) | ATP + CoA + fa1 => PPi + AMP + Iso-C14:0 CoA | cytosol | 6.2.1.2, 6.2.1.3 | OCPOBL_06055 or OCPOBL_27065 | -
fatty-acid--CoA ligase (anteiso-C15:0) | ATP + CoA + fa4 => PPi + AMP + Anteiso-C15:0 CoA | cytosol | 6.2.1.2, 6.2.1.3 | OCPOBL_06055 or OCPOBL_27065 | -
fatty-acid--CoA ligase (Iso-C15:0) | ATP + CoA + fa3 => PPi + AMP + Iso-C15:0 CoA | cytosol | 6.2.1.2, 6.2.1.3 | OCPOBL_06055 or OCPOBL_27065 | -
fatty-acid--CoA ligase (Iso-C16:0) | ATP + CoA + fa6 => PPi + AMP + Iso-C16:0 CoA | cytosol | 6.2.1.2, 6.2.1.3 | OCPOBL_06055 or OCPOBL_27065 | -
fatty-acid--CoA ligase (Iso-C17:0) | ATP + CoA + fa11 => PPi + AMP + Iso-C17:0 CoA | cytosol | 6.2.1.2, 6.2.1.3 | OCPOBL_06055 or OCPOBL_27065 | -
acyl coa transferase (c18:1(c9)) | ATP + CoA + Oleate => PPi + H+ + AMP + cis-octadec-9-enoyl-coa | cytosol | 6.2.1.2, 6.2.1.3 | OCPOBL_06055 or OCPOBL_27065 | -
b-ketoacyl synthetase (Iso-C14:0) | 12 H+ + 8 NADPH + 4 Malonyl-acyl-carrierprotein- + Iso-C6:0 ACP => 4 H2O + 4 CO2 + 8 NADP + 4 ACP + Iso-C14:0 ACP | cytosol | 2.3.1.179, 2.3.1.41 | OCPOBL_03330 | -
b-ketoacyl synthetase (Iso-C15:0) | 12 H+ + 8 NADPH + 4 Malonyl-acyl-carrierprotein- + Iso-C7:0 ACP => 4 H2O + 4 CO2 + 8 NADP + 4 ACP + iso-C15:0 ACP | cytosol | 2.3.1.179, 2.3.1.41 | OCPOBL_03330 | -
b-ketoacyl synthetase (C15:0) | 15 H+ + 10 NADPH + 5 Malonyl-acyl-carrierprotein- + Fatty Acid (n-C5:0 ACP) => 5 H2O + 5 CO2 + 10 NADP + 5 ACP + pentadecanoyl-ACP (n-C15:0ACP) | cytosol | 2.3.1.179, 2.3.1.41 | OCPOBL_03330 | -
b-ketoacyl synthetase (Iso-C16:0) | 15 H+ + 10 NADPH + 5 Malonyl-acyl-carrierprotein- + Iso-C6:0 ACP => 5 H2O + 5 CO2 + 10 NADP + 5 ACP + Iso-C16:0 ACP | cytosol | 2.3.1.179, 2.3.1.41 | OCPOBL_03330 | -
b-ketoacyl synthetase (C17:0) | 18 H+ + 12 NADPH + 6 Malonyl-acyl-carrierprotein- + Fatty Acid (n-C5:0 ACP) => 6 H2O + 6 CO2 + 12 NADP + 6 ACP + heptadecanoyl-ACP (n-C17:0ACP) | cytosol | 2.3.1.179, 2.3.1.41 | OCPOBL_03330 | -

Subsystem: stearate biosynthesis II (bacteria and plants)